Heme synthesis in Helicobacter pylori Hp P 62
Subsystem of AGORA2 Helicobacter pylori Hp P 62, a genome-scale metabolic model of Helicobacter pylori Hp P 62, version 2.01. It holds 8 reactions and 8 genes.
Reactions are grouped by the subsystem they have in other AGORA2 strains.

1. Ferrochelatase, Cytosol (FCLTc)
   Fe2+ + Protoporphyrin -> 2 H+ + Protoheme  (cytoplasm)
   Genes: AYS71_RS02520

2. glutamate-1-semialdehyde aminotransferase (G1SAT), EC 5.4.3.8
   L-Glutamate 1-semialdehyde <-> 5-Amino-4-oxopentanoate  (cytoplasm)
   Genes: AYS71_RS01545

3. Porphobilinogen Synthase (PPBNGS), EC 4.2.1.24
   2 5-Amino-4-oxopentanoate -> 2 H2O + H+ + Porphobilinogen  (cytoplasm)
   Genes: AYS71_RS00845

4. Hydroxymethylbilane Synthase (HMBS), EC 2.5.1.61, 4.3.1.8
   H2O + 4 Porphobilinogen -> Hydroxymethylbilane + 4 Ammonium  (cytoplasm)
   Genes: AYS71_RS01200

5. Uroporphyrinogen-Iii Synthase (UPP3S), EC 4.2.1.75
   Hydroxymethylbilane -> H2O + Uroporphyrinogen III  (cytoplasm)
   Genes: WP_001207067.1 or AYS71_RS06055

6. Uroporphyrinogen Decarboxylase (Uroporphyrinogen Iii) (UPPDC1), EC 4.1.1.37
   4 H+ + Uroporphyrinogen III -> 4 CO2 + Coproporphyrinogen III  (cytoplasm)
   Genes: AYS71_RS03370

7. Coproporphyrinogen Oxidase (O2 Required) (CPPPGO), EC 1.3.3.3
   Coproporphyrinogen III + 2 H+ + O2 -> 2 CO2 + 2 H2O + Protoporphyrinogen IX  (cytoplasm)
   Genes: AYS71_RS06065

8. uroporphyrinogen decarboxylase (uroporphyrinogen I) (UPPDC2b), EC 4.1.1.37
   UroporphyrinogenI + 4 H+ -> 4 CO2 + Coproporphyrinogen I  (cytoplasm)
   Genes: AYS71_RS03370

Genes: AYS71_RS06065, AYS71_RS02520, AYS71_RS01545, AYS71_RS01200, AYS71_RS00845, WP_001207067.1, AYS71_RS06055, AYS71_RS03370